Mevalonate Branch of Isoprenoid Biosynthesis in Shewanella sp.
Subsystem of Shewanella_sp._MR-4_SEED_model (yw595/SEED), a genome-scale metabolic model of Shewanella sp.. It holds 9 reactions and 7 genes.

- Pyruvate + H+ + Glyceraldehyde3-phosphate -> CO2 + 1-deoxy-D-xylulose5-phosphate in the cytosol. 1-Deoxy-D-xylulose-5-phosphate pyruvate-lyase (carboxylating) (EC 2.2.1.7), encoded by peg.2843.
- NADP + 2-C-methyl-D-erythritol4-phosphate <-> NADPH + H+ + 1-deoxy-D-xylulose5-phosphate in the cytosol. 1-Deoxy-D-xylulose-5-phosphate isomeroreductase (EC 1.1.1.267), encoded by peg.2742.
- NADPH + H+ + 1-Hydroxy-2-methyl-2-butenyl 4-diphosphate -> H2O + NADP + Isopentenyldiphosphate in the cytosol. isopentenyl-diphosphate:NAD(P)+ oxidoreductase (EC 1.17.1.2), encoded by peg.3073.
- 7 Isopentenyldiphosphate + trans,trans,cis-Geranylgeranyl diphosphate -> 7 PPi + Bactoprenyl diphosphate in the cytosol. di-trans,poly-cis-Decaprenyl-diphosphate:isopentenyl-diphosphate (EC 2.5.1.31), encoded by peg.2744.
- Isopentenyldiphosphate + Farnesyldiphosphate -> PPi + trans,trans,cis-Geranylgeranyl diphosphate in the cytosol. Farnesyl diphosphate:Isopentenyl diphosphate farnesyl transferase (EC 2.5.1.-), encoded by peg.2744.
- NADPH + H+ + 1-Hydroxy-2-methyl-2-butenyl 4-diphosphate -> H2O + NADP + DMAPP in the cytosol. dimethyallyl diphosphate:NADP+ oxidoreductase (EC 1.17.1.2), encoded by peg.3073.
- CTP + 2-C-methyl-D-erythritol4-phosphate <-> PPi + 4--cytidine5-diphospho-2-C-methyl-D-erythritol in the cytosol. CTP: 2-C-Methyl-D-erythritol 4-phosphate cytidylyltransferase (EC 2.7.7.60), encoded by peg.1159.
- ATP + 4--cytidine5-diphospho-2-C-methyl-D-erythritol <-> ADP + 2-phospho-4--cytidine5-diphospho-2-C-methyl-D-erythritol in the cytosol. ATP: 4-(Cytidine 5'-diphospho)-2-C-methyl-D-erythritol (EC 2.7.1.148), encoded by peg.3297.
- 2-phospho-4--cytidine5-diphospho-2-C-methyl-D-erythritol <-> CMP + 2-C-methyl-D-erythritol2-4-cyclodiphosphate in the cytosol. 2-Phospho-4-(cytidine 5'-diphospho)-2-C-methyl-D-erythritol (EC 4.6.1.12), encoded by peg.1160.